Glyoxylate and dicarboxylate metabolism in Neisseria sicca FDAARGOS 260
Subsystem of EMBL GEMs Neisseria sicca FDAARGOS 260, a genome-scale metabolic model of Neisseria sicca FDAARGOS 260. It holds 3 reactions and 2 genes.
The model file names no subsystems; reactions are grouped by the subsystem or pathway that their identifiers have in BiGG, VMH, KEGG or MetaCyc, so a group may be only a fragment of its pathway.

1. Glycolate oxidase, EC 1.1.3.15
   Glycolate + O2 -> Glyoxylate + Hydrogen peroxide  (cytosol)
   Genes: WP_060975460.1

2. Glyoxylate oxidase
   Glyoxylate + H2O + Nicotinamide adenine dinucleotide -> 2 H+ + Nicotinamide adenine dinucleotide - reduced + Oxalate  (cytosol)
   Genes: WP_070870911.1

3. Serine-glyoxilate aminotransferase, EC 2.6.1.45
   Glyoxylate + L-Serine <-> Glycine + Hydroxypyruvate  (cytosol)